Pyruvate metabolism in Acinetobacter baumannii strain 470.2026
Subsystem of iCN718 strain model 470.2026, a genome-scale metabolic model of Acinetobacter baumannii strain 470.2026. It holds 19 reactions and 26 genes.

1. Malic enzyme (NAD) (ME1), EC 1.1.1.38, 1.1.1.39
   L-Malate + NAD+ => CO2 + NADH + Pyruvate  (cytosol)
   Genes: ABAYE3731 or ABAYE1138

2. Phosphoenolpyruvate synthase (PPS), EC 2.7.9.2
   ATP C10H12N5O13P3 + H2O + Pyruvate => AMP C10H12N5O7P + 2 H+ + Phosphoenolpyruvate + Phosphate  (cytosol)
   Genes: ABAYE1391

3. Phosphoenolpyruvate carboxylase (PPC), EC 4.1.1.31
   CO2 + H2O + Phosphoenolpyruvate => H+ + Oxaloacetate + Phosphate  (cytosol)
   Genes: ABAYE0028

4. Phosphoenolpyruvate carboxykinase (GTP) (PEPCK_re), EC 4.1.1.32
   GTP C10H12N5O14P3 + Oxaloacetate <=> CO2 + GDP C10H12N5O11P2 + Phosphoenolpyruvate  (cytosol)
   Genes: ABAYE0818

5. ITPOXAL
   ITP C10H11N4O14P3 + Oxaloacetate <=> CO2 + IDP C10H11N4O11P2 + Phosphoenolpyruvate  (cytosol)

6. D-lactate dehydrogenase (LDH_D), EC 1.1.1.28
   D-Lactate + NAD+ <=> H+ + NADH + Pyruvate  (cytosol)
   Genes: ABAYE3796

7. L-lactate dehydrogenase (LDH_L), EC 1.1.1.27
   L-Lactate + NAD+ <=> H+ + NADH + Pyruvate  (cytosol)
   Genes: lldD [ABAYE3797]

8. L24DC
   CO2 + Pyruvate <=> Enol-oxaloacetate  (cytosol)
   Genes: ABAYE1027

9. Malic enzyme (NADP) (ME2), EC 1.1.1.40
   L-Malate + NADP+ => CO2 + NADPH + Pyruvate  (cytosol)
   Genes: ABAYE3731 or ABAYE1138

10. (S)-Malate:(acceptor) oxidoreductase (DMALRED), EC 1.1.5.4
   FAD + L-Malate => FADH2 + Oxaloacetate  (cytosol)
   Genes: ABAYE2869

11. Aldehyde dehydrogenase (acetaldehyde, NADP) (ALDD2y), EC 1.2.1.-, 1.2.1.4, 1.2.1.5
   Acetaldehyde + H2O + NADP+ <=> Acetate + 2 H+ + NADPH  (cytosol)
   Genes: ABAYE1028 or ABAYE1460 or ABAYE2837

12. Acetate kinase (ACKr), EC 2.7.2.1, 2.7.2.15
   Acetate + ATP C10H12N5O13P3 <=> Acetyl phosphate + ADP C10H12N5O10P2  (cytosol)
   Genes: ABAYE3282

13. Phosphotransacetylase (PTAr), EC 2.3.1.8
   Acetyl-CoA + Phosphate <=> Acetyl phosphate + CoA  (cytosol)
   Genes: ABAYE1138 or ABAYE3283

14. AADb
   Acetate + ATP C10H12N5O13P3 <=> Acetyl-adenylate + Diphosphate  (cytosol)
   Genes: ABAYE0179 or ABAYE1413 or ABAYE3766

15. AADa
   Acetyl-adenylate + CoA <=> Acetyl-CoA + AMP C10H12N5O7P  (cytosol)
   Genes: ABAYE0179 or ABAYE1413 or ABAYE3766

16. Acetyl-CoA C-acetyltransferase (ACACT1r), EC 2.3.1.9
   2 Acetyl-CoA => Acetoacetyl-CoA + CoA  (cytosol)
   Genes: ABAYE0629 or ABAYE0638 or ABAYE1916

17. 2-alpha-Hydroxyethylthiamine diphosphate lipoamide (ACLS_d)
   Hydroxy ethyl Thiamin diphosphate + Lipoamide C8H15NOS2 <=> S-Acetyldihydrolipoamide + Thiamine diphosphate  (cytosol)
   Genes: ABAYE0157 or (ABAYE1947 or ABAYE1948)

18. Lactoylglutathione lyase (LGTHL), EC 4.4.1.5
   Reduced glutathione + Methylglyoxal <=> (R)-S-Lactoylglutathione  (cytosol)
   Genes: ABAYE1052

19. Hydroxyacylglutathione hydrolase (GLYOX), EC 3.1.2.6
   H2O + (R)-S-Lactoylglutathione => Reduced glutathione + H+ + D-Lactate  (cytosol)
   Genes: ABAYE1362 or ABAYE1940